A KEGG organism pathway
Organism: Aestuariibaculum sp. YM273 (Prokaryotes > Bacteria > Bacteroidota > Aestuariibaculum) (part 6 of 6)
Derived from the reference map by orthology, which does not show that the pathway is active here.

Further reactions
  Thymine <=> Thymidine. Thymidine + Orthophosphate <=> Thymine + 2-Deoxy-D-ribose 1-phosphate (R01570, EC 2.4.2.2). Catalysed by purine/pyrimidine-nucleoside phosphorylase: RBH94_06925.
  Thymidine <=> dTMP. ATP + Thymidine <=> ADP + dTMP (R01567, EC 2.7.1.21). Catalysed by thymidine kinase: RBH94_06130.
  dTTP <=> dTMP. dTTP + H2O <=> dTMP + Diphosphate (R11323, EC 3.6.1.-). Catalysed by nucleoside triphosphate pyrophosphatase: RBH94_12410.
  Thymidine <=> dTMP. dTMP + H2O <=> Thymidine + Orthophosphate (R01569, EC 3.1.3.5). Catalysed by 5'-nucleotidase: RBH94_16015; 5'/3'-nucleotidase: surE.
  3-Hydroxypimeloyl-CoA <=> 3-Oxopimeloyl-CoA. 3-Hydroxypimeloyl-CoA + NAD+ <=> 3-Oxopimeloyl-CoA + NADH + H+ (R05305, EC 1.1.1.35). Catalysed by 3-hydroxyacyl-CoA dehydrogenase: RBH94_10615.
  3-Oxopimeloyl-CoA <=> Glutaryl-CoA. 3-Oxopimeloyl-CoA + CoA <=> Glutaryl-CoA + Acetyl-CoA (R05586, EC 2.3.1.16). Catalysed by acetyl-CoA acyltransferase: RBH94_10610.
  Biotin <=> Biotinyl-5'-AMP. ATP + Biotin <=> Diphosphate + Biotinyl-5'-AMP (R01074, EC 6.3.4.15). Catalysed by BirA family transcriptional regulator, biotin operon repressor / biotin---[acetyl-CoA-carboxylase] ligase: RBH94_02525.
  Biotinyl-5'-AMP <=> Holo-[carboxylase]. Biotinyl-5'-AMP + Apo-[carboxylase] <=> AMP + Holo-[carboxylase] (R05145, EC 6.3.4.15). Catalysed by BirA family transcriptional regulator, biotin operon repressor / biotin---[acetyl-CoA-carboxylase] ligase: RBH94_02525.
  HCO3- <=> CO2. HCO3- + H+ <=> CO2 + H2O (R10092, EC 4.2.1.1). Catalysed by carbonic anhydrase: RBH94_06520, RBH94_06770; carbonic anhydrase: RBH94_04515.
  Starch <=> alpha-D-Glucose. Starch + H2O <=> D-Glucose + Starch (R01790, EC 3.2.1.3). Catalysed by glucan 1,4-alpha-glucosidase: RBH94_11835.
  Maltose <=> D-Glucose. Maltose + H2O <=> 2 D-Glucose (R00028, EC 3.2.1.20). Catalysed by alpha-glucosidase: RBH94_05920, RBH94_14275.
  Maltose <=> D-Glucose. Maltose + Orthophosphate <=> D-Glucose + beta-D-Glucose 1-phosphate (R01555, EC 2.4.1.8). Catalysed by maltose phosphorylase: RBH94_11820.
  Tetrahydrobiopterin <=> 4a-Hydroxytetrahydrobiopterin. L-Phenylalanine + Tetrahydrobiopterin + Oxygen <=> L-Tyrosine + 4a-Hydroxytetrahydrobiopterin (R07211, EC 1.14.16.1). Catalysed by phenylalanine-4-hydroxylase: RBH94_08965.
  4a-Hydroxytetrahydrobiopterin <=> Dihydrobiopterin. 4a-Hydroxytetrahydrobiopterin <=> Dihydrobiopterin + H2O (R04734, EC 4.2.1.96). Catalysed by 4a-hydroxytetrahydrobiopterin dehydratase: RBH94_13300.
  Tetrahydrobiopterin <=> 7,8-Dihydrobiopterin. Tetrahydrobiopterin + NADP+ <=> 7,8-Dihydrobiopterin + NADPH + H+ (R11765, EC 1.5.1.3). Catalysed by dihydrofolate reductase: RBH94_07700.
  O-Acetyl-L-serine <=> S-Sulfo-L-cysteine. O-Acetyl-L-serine + Thiosulfate <=> S-Sulfo-L-cysteine + Acetate (R03132, EC 2.5.1.144). Catalysed by S-sulfo-L-cysteine synthase (O-acetyl-L-serine-dependent): cysM (RBH94_08025).
  Naringenin 7-O-beta-D-glucoside <=> Naringin. Naringin + H2O <=> Naringenin 7-O-beta-D-glucoside + beta-L-Rhamnose (R13064, EC 3.2.1.40). Catalysed by alpha-L-rhamnosidase: RBH94_03395.
  Naringenin <=> Naringenin 7-O-beta-D-glucoside. Naringenin 7-O-beta-D-glucoside + H2O <=> Naringenin + beta-D-Glucose (R13081, EC 3.2.1.21). Catalysed by beta-glucosidase: RBH94_00240, RBH94_12260, bglX, RBH94_14020.
  (S)-4-Hydroxymandelonitrile <=> Dhurrin. Dhurrin + H2O <=> (S)-4-Hydroxymandelonitrile + beta-D-Glucose (R10035, EC 3.2.1.21). Catalysed by beta-glucosidase: RBH94_00240, RBH94_12260, bglX, RBH94_14020.
  Galactosylceramide <=> Sulfatide. Sulfatide + H2O <=> Galactosylceramide + Sulfate (R04856, EC 3.1.6.1). Catalysed by arylsulfatase: RBH94_02245, RBH94_02250, RBH94_02255.
  L-Ribulose 5-phosphate <=> L-Ribulose. ATP + L-Ribulose <=> ADP + L-Ribulose 5-phosphate (R02439, EC 2.7.1.16). Catalysed by L-ribulokinase: RBH94_03305.
  Molybdoenzyme molybdenum cofactor <=> Cytidylyl molybdenum cofactor. Molybdoenzyme molybdenum cofactor + CTP <=> Cytidylyl molybdenum cofactor + Diphosphate (R11582, EC 2.7.7.76). Catalysed by molybdenum cofactor cytidylyltransferase: RBH94_15355.
  5-Oxoproline <=> L-Glutamate. ATP + 5-Oxoproline + 2 H2O <=> ADP + Orthophosphate + L-Glutamate (R00251, EC 3.5.2.9). Catalysed by 5-oxoprolinase (ATP-hydrolysing) subunit A: pxpA (RBH94_15065); 5-oxoprolinase (ATP-hydrolysing) subunit B: pxpB (RBH94_15060).
  Propanoate <=> Propanoyl-CoA. ATP + Propanoate + CoA <=> AMP + Diphosphate + Propanoyl-CoA (R00925, EC 6.2.1.1). Catalysed by acetyl-CoA synthetase: acs.
  Propanoate <=> Propanoyl phosphate. ATP + Propanoate <=> ADP + Propanoyl phosphate (R01353, EC 2.7.2.1). Catalysed by acetate kinase: RBH94_08055.
  D-Tagatose 6-phosphate <=> D-Tagatose 1,6-bisphosphate. D-Tagatose 6-phosphate + ATP <=> D-Tagatose 1,6-bisphosphate + ADP (R03236, EC 2.7.1.11). Catalysed by 6-phosphofructokinase 1: pfkA.
  D-Tagatose 6-phosphate <=> D-Tagatose 1,6-bisphosphate. CTP + D-Tagatose 6-phosphate <=> CDP + D-Tagatose 1,6-bisphosphate (R03237, EC 2.7.1.11). Catalysed by 6-phosphofructokinase 1: pfkA.
  D-Tagatose 6-phosphate <=> D-Tagatose 1,6-bisphosphate. UTP + D-Tagatose 6-phosphate <=> UDP + D-Tagatose 1,6-bisphosphate (R03238, EC 2.7.1.11). Catalysed by 6-phosphofructokinase 1: pfkA.
  D-Tagatose 6-phosphate <=> D-Tagatose 1,6-bisphosphate. ITP + D-Tagatose 6-phosphate <=> IDP + D-Tagatose 1,6-bisphosphate (R03239, EC 2.7.1.11). Catalysed by 6-phosphofructokinase 1: pfkA.
  Agmatine <=> N-Carbamoylputrescine. Agmatine + H2O <=> N-Carbamoylputrescine + Ammonia (R01416, EC 3.5.3.12). Catalysed by agmatine deiminase: RBH94_14685.
  N-Carbamoylputrescine <=> Putrescine. N-Carbamoylputrescine + H2O <=> Putrescine + CO2 + Ammonia (R01152, EC 3.5.1.53). Catalysed by N-carbamoylputrescine amidase: RBH94_14680.
  Putrescine <=> N-Acetylputrescine. Acetyl-CoA + Putrescine <=> CoA + N-Acetylputrescine (R01154, EC 2.3.1.57). Catalysed by diamine N-acetyltransferase: RBH94_00035.
  L-Glutamate 5-semialdehyde <=> L-Glutamate. L-Glutamate 5-semialdehyde + NAD+ + H2O <=> L-Glutamate + NADH + H+ (R00245, EC 1.2.1.88). Catalysed by 1-pyrroline-5-carboxylate dehydrogenase: pruA.
  3'-Phosphoadenylyl sulfate <=> Adenylyl sulfate. 3'-Phosphoadenylyl sulfate + H2O <=> Adenylyl sulfate + Orthophosphate (R00508, EC 3.1.3.7). Catalysed by 3'(2'), 5'-bisphosphate nucleotidase: cysQ (RBH94_01465); bifunctional oligoribonuclease and PAP phosphatase NrnA: RBH94_10010.
  D-Galactose <=> D-Tagatose (R13545, EC 5.3.1.4). Catalysed by L-arabinose isomerase: araA.
  Arabinan <=> L-Arabinose. Arabinan + H2O <=> Arabinan + L-Arabinose (R01762, EC 3.2.1.55). Catalysed by alpha-L-arabinofuranosidase: RBH94_06295.
  Lactose <=> alpha-D-Glucose + D-Galactose. Lactose + H2O <=> alpha-D-Glucose + D-Galactose (R01678, EC 3.2.1.23). Catalysed by beta-galactosidase: RBH94_00700, RBH94_00760, RBH94_03375, RBH94_03505, RBH94_03775, RBH94_10230, RBH94_14230, RBH94_14900.
  Raffinose <=> Sucrose. Raffinose + H2O <=> D-Galactose + Sucrose (R01103, EC 3.2.1.22). Catalysed by alpha-galactosidase: RBH94_12095.
  Melibiose <=> D-Glucose. Melibiose + H2O <=> D-Galactose + D-Glucose (R01101, EC 3.2.1.22). Catalysed by alpha-galactosidase: RBH94_12095.
  D-Gal alpha 1->6D-Gal alpha 1->6D-Glucose <=> D-Galactose. D-Gal alpha 1->6D-Gal alpha 1->6D-Glucose + H2O <=> D-Galactose + Melibiose (R05549, EC 3.2.1.22). Catalysed by alpha-galactosidase: RBH94_12095.
  Raffinose <=> Stachyose. Stachyose + H2O <=> Raffinose + D-Galactose (R03634, EC 3.2.1.22). Catalysed by alpha-galactosidase: RBH94_12095.
  sn-Glycerol 3-phosphate <=> Glycerone phosphate. sn-Glycerol 3-phosphate + NAD+ <=> Glycerone phosphate + NADH + H+ (R00842, EC 1.1.1.94). Catalysed by glycerol-3-phosphate dehydrogenase (NAD(P)+): RBH94_06585.
  sn-Glycerol 3-phosphate <=> Glycerone phosphate. sn-Glycerol 3-phosphate + NADP+ <=> Glycerone phosphate + NADPH + H+ (R00844, EC 1.1.1.94). Catalysed by glycerol-3-phosphate dehydrogenase (NAD(P)+): RBH94_06585.
  sn-Glycerol 3-phosphate <=> Glycerol. ATP + Glycerol <=> ADP + sn-Glycerol 3-phosphate (R00847, EC 2.7.1.30). Catalysed by glycerol kinase: glpK (RBH94_02050).
  1,2-Diacyl-sn-glycerol <=> Phosphatidate. ATP + 1,2-Diacyl-sn-glycerol <=> ADP + Phosphatidate (R02240, EC 2.7.1.107). Catalysed by diacylglycerol kinase (ATP): RBH94_12795.
  N-Acetyl-D-glucosamine 6-phosphate <=> N-Acetylmuramic acid 6-phosphate. (R)-Lactate + N-Acetyl-D-glucosamine 6-phosphate <=> N-Acetylmuramic acid 6-phosphate + H2O (R08555, EC 4.2.1.126). Catalysed by N-acetylmuramic acid 6-phosphate etherase: murQ (RBH94_00090).
  1-Aminocyclopropane-1-carboxylate <=> 2-Oxobutanoate. 1-Aminocyclopropane-1-carboxylate + H2O <=> 2-Oxobutanoate + Ammonia (R00997, EC 3.5.99.7). Catalysed by 1-aminocyclopropane-1-carboxylate deaminase: RBH94_08985.
  Phytic acid <=> D-myo-Inositol 1,2,4,5,6-pentakisphosphate. Phytic acid + H2O <=> D-myo-Inositol 1,2,4,5,6-pentakisphosphate + Orthophosphate (R03371, EC 3.1.3.8). Catalysed by 3-phytase: RBH94_04445.
  Lactosylceramide <=> Globotriaosylceramide. H2O + Globotriaosylceramide <=> D-Galactose + Lactosylceramide (R05961, EC 3.2.1.22). Catalysed by alpha-galactosidase: RBH94_12095.
  Globotriaosylceramide <=> Globoside. H2O + Globoside <=> N-Acetyl-D-galactosamine + Globotriaosylceramide (R05963, EC 3.2.1.52). Catalysed by hexosaminidase: RBH94_03890, RBH94_04910, RBH94_08705, RBH94_14040.
  GM3 <=> GM2. GM2 + H2O <=> GM3 + N-Acetyl-D-galactosamine (R06004, EC 3.2.1.52). Catalysed by hexosaminidase: RBH94_03890, RBH94_04910, RBH94_08705, RBH94_14040.
  4-(4-Deoxy-alpha-D-gluc-4-enuronosyl)-D-galacturonate <=> 5-Dehydro-4-deoxy-D-glucuronate. 4-(4-Deoxy-alpha-D-gluc-4-enuronosyl)-D-galacturonate <=> 2 5-Dehydro-4-deoxy-D-glucuronate (R04382, EC 4.2.2.6). Catalysed by oligogalacturonide lyase: RBH94_03800.
  5-Dehydro-4-deoxy-D-glucuronate <=> (4S)-4,6-Dihydroxy-2,5-dioxohexanoate (R04383, EC 5.3.1.17). Catalysed by 4-deoxy-L-threo-5-hexosulose-uronate ketol-isomerase: kduI (RBH94_14915).
  Digalacturonate <=> 4-Deoxy-L-threo-hex-4-enopyranuronate. Digalacturonate <=> 4-Deoxy-L-threo-hex-4-enopyranuronate + D-Galacturonate (R13198, EC 4.2.2.6). Catalysed by oligogalacturonide lyase: RBH94_03800.
  4-Deoxy-L-threo-hex-4-enopyranuronate <=> 5-Dehydro-4-deoxy-D-glucuronate (R13196, EC 4.2.99.25). Catalysed by unsaturated pyranuronate lyase: RBH94_10170.
  CDP-diacylglycerol <=> Phosphatidylglycerophosphate. CDP-diacylglycerol + sn-Glycerol 3-phosphate <=> CMP + Phosphatidylglycerophosphate (R01801, EC 2.7.8.5). Catalysed by CDP-diacylglycerol---glycerol-3-phosphate 3-phosphatidyltransferase: RBH94_14170.
  D-Glucose 6-phosphate <=> D-Fructose 6-phosphate (R00771, EC 5.3.1.9). Catalysed by glucose-6-phosphate isomerase: pgi.
  Lactosylceramide <=> Glucosylceramide. Lactosylceramide + H2O <=> Glucosylceramide + D-Galactose (R03355, EC 3.2.1.23). Catalysed by beta-galactosidase: RBH94_00700, RBH94_00760, RBH94_03375, RBH94_03505, RBH94_03775, RBH94_10230, RBH94_14230, RBH94_14900.
  Lactosylceramide sulfate <=> Gangliotriaosylceramide-II3 sulfate. Gangliotriaosylceramide-II3 sulfate + H2O <=> Lactosylceramide sulfate + N-Acetyl-D-galactosamine (R12963, EC 3.2.1.52). Catalysed by hexosaminidase: RBH94_03890, RBH94_04910, RBH94_08705, RBH94_14040.
  Glutathione <=> Cys-Gly. Glutathione + H2O <=> Cys-Gly + L-Glutamate (R00494, EC 3.4.19.13). Catalysed by gamma-glutamyltranspeptidase / glutathione hydrolase: ggt (RBH94_08685).
  Cys-Gly <=> Glycine + L-Cysteine. Cys-Gly + H2O <=> L-Cysteine + Glycine (R00899, EC 3.4.11.2, 3.4.13.-). Catalysed by aminopeptidase N: RBH94_08890, RBH94_11460; dipeptidase D: RBH94_11025.
  Glutathione <=> (5-L-Glutamyl)-L-amino acid. Glutathione + L-Amino acid <=> Cys-Gly + (5-L-Glutamyl)-L-amino acid (R01262, EC 2.3.2.2). Catalysed by gamma-glutamyltranspeptidase / glutathione hydrolase: ggt.
  R-S-Glutathione <=> R-S-Cysteinylglycine. R-S-Glutathione + H2O <=> R-S-Cysteinylglycine + L-Glutamate (R03916, EC 2.3.2.2). Catalysed by gamma-glutamyltranspeptidase / glutathione hydrolase: ggt.
  R-S-Cysteinylglycine <=> S-Substituted L-cysteine. R-S-Cysteinylglycine + H2O <=> S-Substituted L-cysteine + Glycine (R04951, EC 3.4.11.2, 3.4.13.-). Catalysed by aminopeptidase N: RBH94_08890, RBH94_11460; dipeptidase D: RBH94_11025.
  Glutathione disulfide <=> Glutathione. Hydrogen peroxide + 2 Glutathione <=> Glutathione disulfide + 2 H2O (R00274, EC 1.11.1.9). Catalysed by glutathione peroxidase: RBH94_12295.
  L-Fucose <=> L-Fuculose (R03163, EC 5.3.1.25, 5.3.1.3). Catalysed by L-fucose/D-arabinose isomerase: RBH94_09165.
  L-Fuculose 1-phosphate <=> Glycerone phosphate. L-Fuculose 1-phosphate <=> Glycerone phosphate + (S)-Lactaldehyde (R02262, EC 4.1.2.17). Catalysed by L-fuculose-phosphate aldolase: RBH94_14960.
  L-Fucono-1,5-lactone <=> L-Fuconate. L-Fucono-1,5-lactone + H2O <=> L-Fuconate (R10689, EC 3.1.1.120). Catalysed by L-fucono-1,5-lactonase: RBH94_03340.
  Nitroalkane <=> Nitrite. Ethylnitronate + Oxygen + Reduced FMN <=> Acetaldehyde + Nitrite + FMN + H2O (R00025, EC 1.13.12.16). Catalysed by nitronate monooxygenase: RBH94_12635.
  4-Hydroxy-2-oxoglutarate <=> Glyoxylate. 4-Hydroxy-2-oxoglutarate <=> Pyruvate + Glyoxylate (R00470, EC 4.1.3.42). Catalysed by 2-dehydro-3-deoxyphosphogluconate aldolase / (4S)-4-hydroxy-2-oxoglutarate aldolase: RBH94_10185.
  L-Asparagine <=> L-Aspartate. L-Asparagine + H2O <=> L-Aspartate + Ammonia (R00485, EC 3.5.1.1). Catalysed by L-asparaginase: RBH94_07085; L-asparaginase / beta-aspartyl-peptidase: RBH94_06440.
  ITP <=> IMP. ITP + H2O <=> IMP + Diphosphate (R00720, EC 3.6.1.66). Catalysed by XTP/dITP diphosphohydrolase: RBH94_00950.
  ITP <=> IDP. ATP + IDP <=> ADP + ITP (R00722, EC 2.7.4.6). Catalysed by nucleoside-diphosphate kinase: RBH94_10015.
  Ethanol <=> Acetaldehyde. Ethanol + NADP+ <=> Acetaldehyde + NADPH + H+ (R00746, EC 1.1.1.2). Catalysed by alcohol/geraniol dehydrogenase (NADP+): RBH94_13600; alcohol dehydrogenase (NADP+): RBH94_12230, RBH94_12250.
  Dolichyl phosphate D-mannose <=> GDP-mannose + Dolichyl phosphate. GDP-mannose + Dolichyl phosphate <=> GDP + Dolichyl phosphate D-mannose (R01009, EC 2.4.1.83). Catalysed by dolichol-phosphate mannosyltransferase: RBH94_04215.
  Histamine <=> L-Histidine. L-Histidine <=> Histamine + CO2 (R01167, EC 4.1.1.22). Catalysed by histidine decarboxylase: RBH94_12815.
  2-Oxosuccinamate <=> Oxaloacetate. 2-Oxosuccinamate + H2O <=> Oxaloacetate + Ammonia (R00348, EC 3.5.1.3). Catalysed by omega-amidase: RBH94_04270.
  Acyl-[acyl-carrier protein] <=> trans-2,3-Dehydroacyl-[acyl-carrier protein]. Acyl-[acyl-carrier protein] + NADP+ <=> trans-2,3-Dehydroacyl-[acyl-carrier protein] + NADPH + H+ (R01404, EC 1.3.1.10). Catalysed by enoyl-[acyl-carrier protein] reductase I: RBH94_15965.
  D-Xylose <=> D-Xylulose (R01432, EC 5.3.1.5). Catalysed by xylose isomerase: xylA.
  Cob(I)alamin <=> Cobamide coenzyme. ATP + Cob(I)alamin <=> Triphosphate + Cobamide coenzyme (R01492, EC 2.5.1.17). Catalysed by cob(I)alamin adenosyltransferase: RBH94_01490.
  Deoxycytidine <=> dCMP. dCMP + H2O <=> Deoxycytidine + Orthophosphate (R01664, EC 3.1.3.5). Catalysed by 5'-nucleotidase: RBH94_16015; 5'/3'-nucleotidase: surE.
  Deoxycytidine <=> dCMP. ATP + Deoxycytidine <=> ADP + dCMP (R01666, EC 2.7.1.74). Catalysed by deoxyadenosine/deoxycytidine kinase: RBH94_07795.
  Pyridoxal <=> Pyridoxamine. Pyridoxamine + H2O + Oxygen <=> Pyridoxal + Ammonia + Hydrogen peroxide (R01710, EC 1.4.3.5). Catalysed by pyridoxamine 5'-phosphate oxidase: pdxH.
  Pyridoxal <=> Pyridoxine. Pyridoxine + Oxygen <=> Pyridoxal + Hydrogen peroxide (R01711, EC 1.4.3.5). Catalysed by pyridoxamine 5'-phosphate oxidase: pdxH.
  (R)-S-Lactoylglutathione <=> (R)-Lactate. (R)-S-Lactoylglutathione + H2O <=> Glutathione + (R)-Lactate (R01736, EC 3.1.2.6). Catalysed by hydroxyacylglutathione hydrolase: RBH94_00795.
  Nicotinamide-beta-riboside <=> Nicotinamide. Nicotinamide-beta-riboside + Orthophosphate <=> Nicotinamide + alpha-D-Ribose 1-phosphate (R02294, EC 2.4.2.1). Catalysed by purine-nucleoside phosphorylase: RBH94_03135; purine-nucleoside phosphorylase: deoD.
  Nicotinamide-beta-riboside <=> Nicotinamide D-ribonucleotide. Nicotinamide D-ribonucleotide + H2O <=> Nicotinamide-beta-riboside + Orthophosphate (R02323, EC 3.1.3.5). Catalysed by 5'-nucleotidase: RBH94_16015; 5'/3'-nucleotidase: surE.
  Nicotinamide D-ribonucleotide <=> NAD+. ATP + Nicotinamide D-ribonucleotide <=> Diphosphate + NAD+ (R00137, EC 2.7.7.18). Catalysed by nicotinate-nucleotide adenylyltransferase: nadD.
  L-Rhamnose <=> L-Rhamnulose (R02437, EC 5.3.1.14). Catalysed by L-rhamnose isomerase / sugar isomerase: RBH94_14950.
  Deoxycytidine <=> Deoxyuridine. Deoxycytidine + H2O <=> Deoxyuridine + Ammonia (R02485, EC 3.5.4.5). Catalysed by cytidine deaminase: cdd.
  Deoxyuridine <=> dUMP. ATP + Deoxyuridine <=> ADP + dUMP (R02099, EC 2.7.1.21). Catalysed by thymidine kinase: RBH94_06130.
  Deoxyuridine <=> dUMP. dUMP + H2O <=> Deoxyuridine + Orthophosphate (R02102, EC 3.1.3.5). Catalysed by 5'-nucleotidase: RBH94_16015; 5'/3'-nucleotidase: surE.
  Deoxyuridine <=> Uracil. Deoxyuridine + Orthophosphate <=> Uracil + 2-Deoxy-D-ribose 1-phosphate (R02484, EC 2.4.2.3, 2.4.2.1). Catalysed by uridine phosphorylase: RBH94_13390; purine-nucleoside phosphorylase: RBH94_03135; purine-nucleoside phosphorylase: deoD.
  beta-D-Fructose 6-phosphate <=> alpha-D-Glucose 6-phosphate. alpha-D-Glucose 6-phosphate <=> beta-D-Fructose 6-phosphate (R02740, EC 5.3.1.9). Catalysed by glucose-6-phosphate isomerase: pgi.
  2-Deoxy-D-ribose 5-phosphate <=> D-Glyceraldehyde 3-phosphate. 2-Deoxy-D-ribose 5-phosphate <=> D-Glyceraldehyde 3-phosphate + Acetaldehyde (R01066, EC 4.1.2.4). Catalysed by deoxyribose-phosphate aldolase: deoC (RBH94_15045), deoC (RBH94_15050).
  3-Oxoacyl-[acyl-carrier protein] <=> (3R)-3-Hydroxyacyl-[acyl-carrier protein]. (3R)-3-Hydroxyacyl-[acyl-carrier protein] + NADP+ <=> 3-Oxoacyl-[acyl-carrier protein] + NADPH + H+ (R02767, EC 1.1.1.100). Catalysed by 3-oxoacyl-[acyl-carrier protein] reductase: RBH94_09725, fabG.
  (3R)-3-Hydroxyacyl-[acyl-carrier protein] <=> trans-2,3-Dehydroacyl-[acyl-carrier protein]. (3R)-3-Hydroxyacyl-[acyl-carrier protein] <=> trans-2,3-Dehydroacyl-[acyl-carrier protein] + H2O (R10208, EC 4.2.1.59). Catalysed by UDP-3-O-[3-hydroxymyristoyl] N-acetylglucosamine deacetylase / 3-hydroxyacyl-[acyl-carrier-protein] dehydratase: RBH94_13840.
  UDP-N-acetylmuramoyl-L-alanine <=> UDP-N-acetylmuramoyl-L-alanyl-D-glutamate. ATP + UDP-N-acetylmuramoyl-L-alanine + D-Glutamate <=> ADP + Orthophosphate + UDP-N-acetylmuramoyl-L-alanyl-D-glutamate (R02783, EC 6.3.2.9). Catalysed by UDP-N-acetylmuramoylalanine--D-glutamate ligase: murD (RBH94_09275).
  UDP-N-acetylmuramoyl-L-alanyl-gamma-D-glutamyl-L-lysine <=> UDPMurNAc(oyl-L-Ala-D-gamma-Glu-L-Lys-D-Ala-D-Ala). ATP + UDP-N-acetylmuramoyl-L-alanyl-gamma-D-glutamyl-L-lysine + D-Alanyl-D-alanine <=> ADP + Orthophosphate + UDPMurNAc(oyl-L-Ala-D-gamma-Glu-L-Lys-D-Ala-D-Ala) (R04573, EC 6.3.2.10). Catalysed by UDP-N-acetylmuramoyl-tripeptide--D-alanyl-D-alanine ligase: murF.
  UDPMurNAc(oyl-L-Ala-D-gamma-Glu-L-Lys-D-Ala-D-Ala) <=> MurAc(oyl-L-Ala-D-gamma-Glu-L-Lys-D-Ala-D-Ala)-diphospho-undecaprenol. UDPMurNAc(oyl-L-Ala-D-gamma-Glu-L-Lys-D-Ala-D-Ala) + di-trans,poly-cis-Undecaprenyl phosphate <=> UMP + MurAc(oyl-L-Ala-D-gamma-Glu-L-Lys-D-Ala-D-Ala)-diphospho-undecaprenol (R05629, EC 2.7.8.13). Catalysed by phospho-N-acetylmuramoyl-pentapeptide-transferase: mraY.
  MurAc(oyl-L-Ala-D-gamma-Glu-L-Lys-D-Ala-D-Ala)-diphospho-undecaprenol <=> Undecaprenyl-diphospho-N-acetylmuramoyl-(N-acetylglucosamine)-L-alanyl-gamma-D-glutamyl-L-lysyl-D-alanyl-D-alanine. MurAc(oyl-L-Ala-D-gamma-Glu-L-Lys-D-Ala-D-Ala)-diphospho-undecaprenol + UDP-N-acetyl-alpha-D-glucosamine <=> Undecaprenyl-diphospho-N-acetylmuramoyl-(N-acetylglucosamine)-L-alanyl-gamma-D-glutamyl-L-lysyl-D-alanyl-D-alanine + UDP (R05662, EC 2.4.1.227). Catalysed by UDP-N-acetylglucosamine--N-acetylmuramyl-(pentapeptide) pyrophosphoryl-undecaprenol N-acetylglucosamine transferase: murG.
  XTP <=> Xanthosine 5'-phosphate. XTP + H2O <=> Xanthosine 5'-phosphate + Diphosphate (R02720, EC 3.6.1.66). Catalysed by XTP/dITP diphosphohydrolase: RBH94_00950.
  Pantetheine <=> Pantetheine 4'-phosphate. ATP + Pantetheine <=> ADP + Pantetheine 4'-phosphate (R02971, EC 2.7.1.33). Catalysed by type III pantothenate kinase: RBH94_09115.
  UDP-N-acetylmuramoyl-L-alanine <=> UDP-N-acetylmuramate. ATP + UDP-N-acetylmuramate + L-Alanine <=> ADP + Orthophosphate + UDP-N-acetylmuramoyl-L-alanine (R03193, EC 6.3.2.8). Catalysed by UDP-N-acetylmuramate--alanine ligase: murC (RBH94_09290).
  3-Carboxy-cis,cis-muconate <=> 3,4-Dihydroxybenzoate. 3,4-Dihydroxybenzoate + Oxygen <=> 3-Carboxy-cis,cis-muconate (R01631, EC 1.13.11.3). Catalysed by protocatechuate 3,4-dioxygenase, alpha subunit: RBH94_13490.
  3'-AMP <=> Adenosine. 3'-AMP + H2O <=> Adenosine + Orthophosphate (R01562, EC 3.1.3.6). Catalysed by 5'/3'-nucleotidase: surE.
  3'-UMP <=> Uridine. 3'-UMP + H2O <=> Uridine + Orthophosphate (R01877, EC 3.1.3.6). Catalysed by 5'/3'-nucleotidase: surE.
  Carbamate <=> Carbamoyl phosphate. ATP + Carbamate <=> ADP + Carbamoyl phosphate (R01395, EC 6.3.5.5). Catalysed by carbamoyl-phosphate synthase large subunit: carB; carbamoyl-phosphate synthase small subunit: carA.
  D-Allose 6-phosphate <=> D-Allulose 6-phosphate (R09030, EC 5.3.1.6). Catalysed by ribose 5-phosphate isomerase B: rpiB.
  L-Selenocysteine <=> L-Alanine + Hydrogen selenide. L-Selenocysteine + Reduced acceptor <=> Hydrogen selenide + L-Alanine + Acceptor (R03599, EC 4.4.1.16). Catalysed by cysteine desulfurase / selenocysteine lyase: RBH94_04635.
  Glutaminyl-tRNA <=> L-Glutamine. ATP + L-Glutamine + tRNA(Gln) <=> AMP + Diphosphate + Glutaminyl-tRNA (R03652, EC 6.1.1.18). Catalysed by glutaminyl-tRNA synthetase: RBH94_05770.
  Phylloquinone <=> Phylloquinol. Phylloquinone + NADH + H+ <=> Phylloquinol + NAD+ (R03816, EC 1.6.5.2). Catalysed by NAD(P)H dehydrogenase (quinone): RBH94_11870.
  Glutaminyl-tRNA <=> L-Glutamyl-tRNA(Gln). Glutaminyl-tRNA + L-Glutamate + Orthophosphate + ADP <=> L-Glutamyl-tRNA(Gln) + L-Glutamine + ATP + H2O (R03905, EC 6.3.5.7). Catalysed by aspartyl-tRNA(Asn)/glutamyl-tRNA(Gln) amidotransferase subunit A: RBH94_09935.
  3'-CMP <=> Cytidine. 3'-CMP + H2O <=> Cytidine + Orthophosphate (R02370, EC 3.1.3.6). Catalysed by 5'/3'-nucleotidase: surE.
  Globoside <=> alpha-D-Galactosyl-(1->4)-beta-D-galactosyl-(1->4)-beta-D-glucosyl-(1<->1)-ceramide. alpha-D-Galactosyl-(1->4)-beta-D-galactosyl-(1->4)-beta-D-glucosyl-(1<->1)-ceramide + N-Acetyl-D-galactosamine <=> Globoside + H2O (R04184, EC 3.2.1.52). Catalysed by hexosaminidase: RBH94_03890, RBH94_04910, RBH94_08705, RBH94_14040.
  alpha-D-Galactosyl-(1->4)-beta-D-galactosyl-(1->4)-beta-D-glucosyl-(1<->1)-ceramide <=> Lactosylceramide. alpha-D-Galactosyl-(1->4)-beta-D-galactosyl-(1->4)-beta-D-glucosyl-(1<->1)-ceramide + H2O <=> D-Galactose + Lactosylceramide (R03618, EC 3.2.1.22). Catalysed by alpha-galactosidase: RBH94_12095.
  N-Acetyl-D-galactosaminyl-(N-acetylneuraminyl)-D-galactosyl-D-glucosylceramide <=> GM3. N-Acetyl-D-galactosaminyl-(N-acetylneuraminyl)-D-galactosyl-D-glucosylceramide + H2O <=> GM3 + N-Acetyl-D-galactosamine (R04586, EC 3.2.1.52). Catalysed by hexosaminidase: RBH94_03890, RBH94_04910, RBH94_08705, RBH94_14040.
  L-Selenocystathionine <=> Selenohomocysteine. L-Selenocystathionine + H2O <=> Selenohomocysteine + Ammonia + Pyruvate (R04941, EC 4.4.1.13). Catalysed by cysteine-S-conjugate beta-lyase: RBH94_14995.
  Selenohomocysteine <=> L-Selenomethionine. Selenohomocysteine + 5-Methyltetrahydropteroyltri-L-glutamate <=> L-Selenomethionine + Tetrahydropteroyltri-L-glutamate (R09365, EC 2.1.1.13). Catalysed by 5-methyltetrahydrofolate--homocysteine methyltransferase: RBH94_08030, metH.
  L-Selenomethionine <=> Methaneselenol. L-Selenomethionine + H2O <=> Methaneselenol + Ammonia + 2-Oxobutanoate (R04770, EC 4.4.1.11). Catalysed by methionine-gamma-lyase: RBH94_12880.
  L-Selenomethionine <=> Selenomethionyl-tRNA(Met). ATP + L-Selenomethionine + tRNA(Met) <=> AMP + Diphosphate + Selenomethionyl-tRNA(Met) (R04773, EC 6.1.1.10). Catalysed by methionyl-tRNA synthetase: metG (RBH94_05110).
  GA2 <=> Lactosylceramide. GA2 + H2O <=> Lactosylceramide + N-Acetyl-D-galactosamine (R03492, EC 3.2.1.52). Catalysed by hexosaminidase: RBH94_03890, RBH94_04910, RBH94_08705, RBH94_14040.
  Guanosine 3'-phosphate <=> Guanosine. Guanosine 3'-phosphate + H2O <=> Guanosine + Orthophosphate (R02148, EC 3.1.3.6). Catalysed by 5'/3'-nucleotidase: surE.
  L-Allothreonine <=> Glycine. L-Allothreonine <=> Glycine + Acetaldehyde (R06171, EC 4.1.2.48). Catalysed by threonine aldolase: RBH94_11685.
  Linamarin <=> Acetone cyanohydrin. Linamarin + H2O <=> Acetone cyanohydrin + beta-D-Glucose (R10040, EC 3.2.1.21). Catalysed by beta-glucosidase: RBH94_00240, RBH94_12260, bglX, RBH94_14020.
  L-Allothreonine <=> L-2-Amino-3-oxobutanoic acid. L-Allothreonine + NADP+ <=> L-2-Amino-3-oxobutanoic acid + NADPH + H+ (R10851, EC 1.1.1.381). Catalysed by 3-hydroxy acid dehydrogenase / malonic semialdehyde reductase: RBH94_06470.
  (S)-2-Aminobutanoate <=> 2-Oxobutanoate. (S)-2-Aminobutanoate + 2-Oxoglutarate <=> 2-Oxobutanoate + L-Glutamate (R10991, EC 2.6.1.42). Catalysed by branched-chain amino acid aminotransferase: RBH94_00530, RBH94_11925.
  H. pylori KDO2-lipid IVA <=> Stearoyl-KDO2-lipid IVA. Octadecanoyl-[acyl-carrier protein] + H. pylori KDO2-lipid IVA <=> Stearoyl-KDO2-lipid IVA + Acyl-carrier protein (R12193, EC 2.3.1.-). Catalysed by Kdo2-lipid IVA lauroyltransferase/acyltransferase: RBH94_13085.
  Daidzin <=> Daidzein. Daidzin + H2O <=> Daidzein + beta-D-Glucose (R13051, EC 3.2.1.21). Catalysed by beta-glucosidase: RBH94_00240, RBH94_12260, bglX, RBH94_14020.
  beta-L-Fucopyranose <=> L-Fucono-1,5-lactone. beta-L-Fucopyranose + NADP+ <=> L-Fucono-1,5-lactone + NADPH + H+ (R13105, EC 1.1.1.435). Catalysed by L-fucose dehydrogenase: RBH94_03335.
  Acyl-[acyl-carrier protein] + Malonyl-[acyl-carrier protein] <=> 3-Oxoacyl-[acyl-carrier protein] + CO2 + Acyl-carrier protein (R02768, EC 2.3.1.179). Catalysed by 3-oxoacyl-[acyl-carrier-protein] synthase II: fabF.

Other genes on the map
  RBH94_10540: cbb3-type cytochrome c oxidase N-terminal domain-containing protein [K00406]
  RBH94_10545: CcoQ/FixQ family Cbb3-type cytochrome c oxidase assembly chaperone [K00407]
  atpB (RBH94_05450): F0F1 ATP synthase subunit [K02108]
  atpE (RBH94_05445): ATP synthase F0 subunit [K02110]
  atpA (RBH94_05430): F0F1 ATP synthase subunit alpha [K02111; EC 7.1.2.2, 7.2.2.1]
  atpD (RBH94_04865): F0F1 ATP synthase subunit beta [K02112; EC 7.1.2.2, 7.2.2.1]
  atpH (RBH94_05435): ATP synthase F1 subunit delta [K02113]
  RBH94_04870: F0F1 ATP synthase subunit epsilon [K02114]
  atpG (RBH94_05425): ATP synthase F1 subunit gamma [K02115]
  RBH94_07290: cbb3-type cytochrome c oxidase subunit I [K02274; EC 7.1.1.9]
  RBH94_07285: cytochrome c oxidase subunit II [K02275; EC 7.1.1.9]
  RBH94_07355: cytochrome c oxidase subunit 3 [K02276; EC 7.1.1.9]
  RBH94_07360: cytochrome c oxidase subunit 3 [K02276; EC 7.1.1.9]
  nagB (RBH94_02105): glucosamine-6-phosphate deaminase [K02564; EC 3.5.99.6]
  nagB (RBH94_04905): glucosamine-6-phosphate deaminase [K02564; EC 3.5.99.6]
  nagB (RBH94_14095): glucosamine-6-phosphate deaminase [K02564; EC 3.5.99.6]
  RBH94_09260: penicillin-binding protein [K03587; EC 3.4.16.4]
  mtgA (RBH94_06090): monofunctional biosynthetic peptidoglycan transglycosylase [K03814; EC 2.4.99.28]
  RBH94_04685: transglycosylase domain-containing protein [K05366; EC 2.4.99.28, 3.4.16.4]
  RBH94_05290: transglycosylase domain-containing protein [K05366; EC 2.4.99.28, 3.4.16.4]
  mrdA (RBH94_08215): penicillin-binding protein 2 [K05515; EC 3.4.16.4]
  RBH94_12830: TQO small subunit DoxD [K05908; EC 1.8.5.2]
  ccoN (RBH94_10550): cytochrome-c oxidase, cbb3-type subunit I [K15862; EC 7.1.1.9]
  RBH94_03325: L-rhamnose mutarotase [K29028; EC 5.1.3.29]

The pathway described above: Metabolic pathways - Aestuariibaculum sp. YM273
KEGG pathway aest01100

Modules complete in this genome
  Lysine biosynthesis, DAP aminotransferase pathway, aspartate => lysine (M00527)
  Valine/isoleucine biosynthesis, pyruvate => valine / 2-oxobutanoate => isoleucine (M00019)
  Tryptophan biosynthesis, chorismate => tryptophan (M00023)
  C10-C20 isoprenoid biosynthesis, bacteria (M00364)
  Histidine biosynthesis, PRPP => histidine (M00026)
  De novo purine biosynthesis, PRPP + glutamine => IMP (M00048)
  Adenine ribonucleotide biosynthesis, IMP => ADP,ATP (M00049)
  Guanine ribonucleotide biosynthesis, IMP => GDP,GTP (M00050)
  Pyrimidine ribonucleotide biosynthesis, UMP => UDP/UTP,CDP/CTP (M00052)
  Cytochrome c oxidase, cbb3-type (M00156)
  Deoxyribonucleotide biosynthesis, ADP/GDP/CDP/UDP => dATP/dGTP/dCTP/dUTP (M00053)
  beta-Oxidation, acyl-CoA synthesis (M00086)
  CMP-KDO biosynthesis, ribulose-5P => CMP-KDO (M00063)
  C1-unit interconversion, prokaryotes (M00140)
  Histidine degradation, histidine => N-formiminoglutamate => glutamate (M00045)
  Citrate cycle, first carbon oxidation, oxaloacetate => 2-oxoglutarate (M00010)
  Citrate cycle, second carbon oxidation, 2-oxoglutarate => oxaloacetate (M00011)
  Glycolysis, core module involving three-carbon compounds (M00002)
  Gluconeogenesis, oxaloacetate => fructose-6P (M00003)
  PRPP biosynthesis, ribose-5P => PRPP (M00005)
  NAD biosynthesis, aspartate => quinolinate => NAD (M00115)
  Pentose phosphate pathway, non-oxidative phase, fructose-6P => ribose-5P (M00007)
  Citrate cycle (TCA cycle, Krebs cycle) (M00009)
  Proline biosynthesis, glutamate => proline (M00015)
  Threonine biosynthesis, aspartate => homoserine => threonine (M00018)
  Coenzyme A biosynthesis, pantothenate => CoA (M00120)
  Heme biosynthesis, plants and bacteria, glutamate => heme (M00121)
  Lycopene biosynthesis, geranylgeranyl-PP => lycopene (M00097)
  Assimilatory sulfate reduction, sulfate => H2S (M00176)
  Isoleucine biosynthesis, pyruvate => 2-oxobutanoate (M00535)
  Cytochrome c oxidase, prokaryotes (M00155)
  Glycine cleavage system (M00621)
  Galactose degradation, Leloir pathway, galactose => alpha-D-glucose-1P (M00632)
  UDP-Gal biosynthesis, Gal => UDP-Gal (M00554)
  Isoleucine biosynthesis, threonine => 2-oxobutanoate => isoleucine (M00570)
  Galacturonate degradation, bacteria, galacturonate => pyruvate + glyceraldehyde-3P (M00631)
  F-type ATPase, prokaryotes and chloroplasts (M00157)
  Phosphate acetyltransferase-acetate kinase pathway, acetyl-CoA => acetate (M00579)
  Leucine biosynthesis, 2-oxoisovalerate => 2-oxoisocaproate (M00432)
  Fatty acid biosynthesis, initiation (M00082)
  Fatty acid biosynthesis, elongation (M00083)
  CAM (Crassulacean acid metabolism), dark (M00168)
  Pyruvate oxidation, pyruvate => acetyl-CoA (M00307)
  Phosphatidylethanolamine (PE) biosynthesis, PA => PS => PE (M00093)
  CAM (Crassulacean acid metabolism), light (M00169)
  dTDP-L-Rha biosynthesis, Glc-1P => dTDP-L-Rha (M00793)
  Glycogen biosynthesis, glucose-1P => glycogen/starch (M00854)
  Lipoic acid biosynthesis, plants and bacteria, octanoyl-ACP => dihydrolipoyl-E2/H (M00881)
  Proline degradation, proline => glutamate (M00970)
  Proline metabolism (M00972)
  GDP-L-Fuc biosynthesis, GDP-Man => GDP-L-Fuc (M01016)
  UDP-GalNAcA biosynthesis, UDP-GlcNAc => UDP-GalNAcA (M01036)
  GDP-Man biosynthesis, Fru-6P => GDP-Man (M01000)

Related pathways
  Glycolysis / Gluconeogenesis; Citrate cycle (TCA cycle); Pentose phosphate pathway; Pentose and glucuronate interconversions; Fructose and mannose metabolism; Galactose metabolism; Ascorbate and aldarate metabolism; Fatty acid biosynthesis; Fatty acid degradation; Ubiquinone and other terpenoid-quinone biosynthesis; Oxidative phosphorylation; Arginine biosynthesis; Purine metabolism; Pyrimidine metabolism; Alanine, aspartate and glutamate metabolism; Glycine, serine and threonine metabolism; Monobactam biosynthesis; Cysteine and methionine metabolism; Valine, leucine and isoleucine degradation; Valine, leucine and isoleucine biosynthesis; Lysine biosynthesis; Lysine degradation; Arginine and proline metabolism; Carbapenem biosynthesis; Histidine metabolism; Tyrosine metabolism; Phenylalanine metabolism; Chlorocyclohexane and chlorobenzene degradation; Benzoate degradation; Fluorobenzoate degradation; Tryptophan metabolism; Phenylalanine, tyrosine and tryptophan biosynthesis; Novobiocin biosynthesis; beta-Alanine metabolism; Taurine and hypotaurine metabolism; Selenocompound metabolism; Cyanoamino acid metabolism; D-Amino acid metabolism; Glutathione metabolism; Starch and sucrose metabolism; Other glycan degradation; Amino sugar and nucleotide sugar metabolism; Streptomycin biosynthesis; Polyketide sugar unit biosynthesis; Acarbose and validamycin biosynthesis; Lipopolysaccharide biosynthesis; O-Antigen nucleotide sugar biosynthesis; Exopolysaccharide biosynthesis; Peptidoglycan biosynthesis; Teichoic acid biosynthesis; Glycerolipid metabolism; Inositol phosphate metabolism; Glycerophospholipid metabolism; alpha-Linolenic acid metabolism; Sphingolipid metabolism; Pyruvate metabolism; Toluene degradation; Glyoxylate and dicarboxylate metabolism; Nitrotoluene degradation; Propanoate metabolism; Styrene degradation; Butanoate metabolism; C5-Branched dibasic acid metabolism; One carbon pool by folate; Methane metabolism; Carbon fixation by Calvin cycle; Other carbon fixation pathways; Thiamine metabolism; Riboflavin metabolism; Vitamin B6 metabolism; Nicotinate and nicotinamide metabolism; Pantothenate and CoA biosynthesis; Biotin metabolism; Lipoic acid metabolism; Folate biosynthesis; Porphyrin metabolism; Terpenoid backbone biosynthesis; Carotenoid biosynthesis; Pinene, camphor and geraniol degradation; Nitrogen metabolism; Sulfur metabolism; Degradation of flavonoids; Biosynthesis of various plant secondary metabolites; Biosynthesis of unsaturated fatty acids
